One subsystem of Mada106 (Talon-Jost/SynCom), a genome-scale metabolic model of an organism or community that the file does not name: 7 reactions and 5 genes.

reaction | equation | compartment | EC | gene rule | PMID
ATP:L-aspartate 4-phosphotransferase | ATP + L-Aspartate <-> ADP + 4-Phospho-L-aspartate | cytosol | 2.7.2.4 | gnl_DSMZ_unitig_0_quiver_consensus_2725569_2724358 | -
L-Aspartate-4-semialdehyde:NADP+ oxidoreductase (phosphorylating) | Phosphate + NADP + L-Aspartate4-semialdehyde <-> H+ + NADPH + 4-Phospho-L-aspartate | cytosol | 1.2.1.11 | gnl_DSMZ_unitig_0_quiver_consensus_1946527_1945466 | -
L-Homoserine:NAD+ oxidoreductase | H+ + NADH + L-Aspartate4-semialdehyde -> NAD + L-Homoserine | cytosol | 1.1.1.3 | gnl_DSMZ_unitig_0_quiver_consensus_819846_820877 | -
ATP:L-homoserine O-phosphotransferase | ATP + L-Homoserine -> H+ + ADP + O-Phospho-L-homoserine | cytosol | 2.7.1.39 | gnl_DSMZ_unitig_0_quiver_consensus_822050_822967 | -
O-phospho-L-homoserine phosphate-lyase (adding water;L-threonine-forming) | H2O + O-Phospho-L-homoserine <-> Phosphate + L-Threonine | cytosol | 4.2.3.1 | gnl_DSMZ_unitig_0_quiver_consensus_820947_822032 | -
L-Homoserine:NADP+ oxidoreductase | H+ + NADPH + L-Aspartate4-semialdehyde -> NADP + L-Homoserine | cytosol | 1.1.1.3 | gnl_DSMZ_unitig_0_quiver_consensus_819846_820877 | -
O-Phospho-4-hydroxy-L-threonine phospho-lyase (adding water) | H2O + 4-(Phosphonooxy)-threonine <-> Phosphate + 4-Hydroxy-L-threonine | cytosol | 4.2.3.1 | gnl_DSMZ_unitig_0_quiver_consensus_820947_822032 | -

Subsystem: THRBIOSYN-GS